One subsystem of Path2Models BMID000000141474, a genome-scale metabolic model of Roseobacter denitrificans (strain ATCC 33942 / OCh 114): 11 reactions and 4 genes.
The model assigns no subsystems; reactions are grouped by the KEGG pathway of their KEGG reaction, so a group may be only a fragment of its pathway. Arrows are two-way because the pipeline did not curate directions.

reaction | equation | compartment | EC | gene rule | PMID
Donor:hydrogen-peroxide oxidoreductase | 4-hydroxycinnamyl alcohol ⇌ p-hydroxyphenyl lignin | intracellular | 1.11.1.21, 1.11.1.7 | RD1_2195 | -
Donor:hydrogen-peroxide oxidoreductase | coniferol ⇌ guaiacyl lignin | intracellular | 1.11.1.21, 1.11.1.7 | RD1_2195 | -
Sinapate:CoA ligase (AMP-forming) | sinapate + CoA + ATP ⇌ diphosphate(3-) + AMP + sinapoyl-CoA(4-) | intracellular | 6.2.1.12 | RD1_1868 or MetaCyc_GJIZ_1762_MONOMER | -
4-Coumarate:CoA ligase (AMP-forming) | diphosphate(3-) + AMP + 4-coumaroyl-CoA ⇌ CoA + ATP + trans-4-coumarate | intracellular | 6.2.1.12 | RD1_1868 or MetaCyc_GJIZ_1762_MONOMER | -
trans-Cinnamate:CoA ligase (AMP-forming) | diphosphate(3-) + AMP + (E)-cinnamoyl-CoA(4-) ⇌ CoA + ATP + (2E)-3-phenylprop-2-enoate | intracellular | 6.2.1.-, 6.2.1.12 | RD1_1868 | -
Caffeate:CoA ligase (AMP-forming) | diphosphate(3-) + AMP + caffeoyl-CoA ⇌ CoA + ATP + trans-caffeate | intracellular | 6.2.1.12 | RD1_1868 or MetaCyc_GJIZ_1762_MONOMER | -
Ferulate:CoA ligase (AMP-forming) | diphosphate(3-) + AMP + feruloyl-CoA ⇌ CoA + ATP + ferulate | intracellular | 6.2.1.12, 6.2.1.34 | RD1_1868 | -
4-coumarate:CoA ligase (AMP-forming) | diphosphate(3-) + AMP + 5-hydroxy-feruloyl-CoA ⇌ CoA + ATP + 5-hydroxyferulate | intracellular | 6.2.1.12 | RD1_1868 or MetaCyc_GJIZ_1762_MONOMER | -
Donor:hydrogen-peroxide oxidoreductase | sinapyl alcohol ⇌ syringal lignin | intracellular | 1.11.1.21, 1.11.1.7 | RD1_2195 | -
beta-D-Glucosyl-2-coumarinate glucohydrolase | H2O + cis-beta-D-glucosyl-2-hydroxycinnamate ⇌ cis-2-coumarate + D-glucopyranose | intracellular | 3.2.1.21 | RD1_2318 | -
R04999 | H2O + coumarin ⇌ H(+) + cis-2-coumarate | intracellular | - | - | -

Subsystem: Phenylpropanoid biosynthesis